A KEGG organism pathway
Organism: Borreliella burgdorferi JD1 (Prokaryotes > Bacteria > Spirochaetota > Borreliella)
Projected from a reference pathway through KEGG orthologs, so not all of it need apply to this organism.
Only part of this genome's gene assignments is listed here.

## Reactions
  Pyridoxal => Pyridoxal phosphate. ATP + Pyridoxal <=> ADP + Pyridoxal phosphate (R00174, EC 2.7.1.35). Catalysed by pyridoxine kinase: BbuJD1_0768.
  Pyridoxine => Pyridoxine phosphate. ATP + Pyridoxine <=> ADP + Pyridoxine phosphate (R01909, EC 2.7.1.35). Catalysed by pyridoxine kinase: BbuJD1_0768.
  Pyridoxamine => Pyridoxamine phosphate. ATP + Pyridoxamine <=> ADP + Pyridoxamine phosphate (R02493, EC 2.7.1.35). Catalysed by pyridoxine kinase: BbuJD1_0768.

This pathway is Vitamin B6 metabolism - Borreliella burgdorferi JD1.
KEGG pathway bbj00750
Class: Metabolism > Metabolism of cofactors and vitamins
